L-threonine biosynthesis in an organism or community that the file does not name
Subsystem of L_lactis_310 (DriesClose/Validation-PaRMMoSaHN), a genome-scale metabolic model of an organism or community that the file does not name. It holds 3 reactions and 2 genes.

reaction | equation | compartment | EC | gene rule | PMID
rxn01300_c0: ATP:L-homoserine O-phosphotransferase | ATP + L-Homoserine -> H+ + ADP + O-Phospho-L-homoserine | cytosol | 2.7.1.39 | MAHDIM_06605 | -
rxn01069_c0: O-phospho-L-homoserine phosphate-lyase (adding water;L-threonine-forming) | H2O + O-Phospho-L-homoserine <-> Phosphate + L-Threonine | cytosol | 4.2.3.1 | MAHDIM_12010 | -
rxn03446_c0: O-Phospho-4-hydroxy-L-threonine phospho-lyase (adding water) | H2O + 4-(Phosphonooxy)-threonine <-> Phosphate + 4-Hydroxy-L-threonine | cytosol | 4.2.3.1 | MAHDIM_12010 | -

Genes: MAHDIM_12010, MAHDIM_06605